One subsystem of Path2Models BMID000000141039, a genome-scale metabolic model of Agrobacterium sp. (strain H13-3): 35 reactions and 65 genes.
The model assigns no subsystems; reactions are grouped by the KEGG pathway of their KEGG reaction, so a group may be only a fragment of its pathway. Arrows are two-way because the pipeline did not curate directions.

- H(+) + GDP-4-dehydro-6-deoxy-alpha-D-mannose(2-) + NADPH ⇌ GDP-beta-L-fucose(2-) + NADP(+) in the intracellular. GDP-L-fucose:NADP+ 4-oxidoreductase (3,5-epimerizing) (EC 1.1.1.271), encoded by AGROH133_10217 or MetaCyc_GH59_3184_MONOMER.
- H(+) + UDP-N-acetyl-3-O-(1-carboxylatovinyl)-alpha-D-glucosamine + NADPH ⇌ NADP(+) + UDP-N-acetyl-alpha-D-muramate in the intracellular. UDP-N-acetylmuramate:NADP+ oxidoreductase (EC 1.1.1.158), encoded by AGROH133_07426 or MetaCyc_GH59_2048_MONOMER.
- H(+) + NADH(2-) + UDP-N-acetyl-3-O-(1-carboxylatovinyl)-alpha-D-glucosamine ⇌ UDP-N-acetyl-alpha-D-muramate + NAD(+) in the intracellular. UDP-N-acetylmuramate:NADP+ oxidoreductase (EC 1.1.1.158), encoded by AGROH133_07426.
- H2O + UDP-D-glucose(2-) + 2 NAD(+) ⇌ 3 H(+) + 2 NADH(2-) + UDP-alpha-D-glucuronate(3-) in the intracellular. UDP-glucose:NAD+ 6-oxidoreductase (EC 1.1.1.22), encoded by AGROH133_13010 or MetaCyc_GH59_4305_MONOMER or MetaCyc_GH59_2546_MONOMER.
- H2O + UDP-N-acetyl-alpha-D-glucosamine(2-) + 2 NAD(+) ⇌ 3 H(+) + 2 NADH(2-) + UDP-N-2-acetamido-2-deoxy-alpha-D-glucuronate in the intracellular. UDP-N-acetyl-D-glucosamine:NAD+ 6-oxidoreductase (EC 1.1.1.136), encoded by AGROH133_08733.
- UDP-alpha-D-galacturonate ⇌ UDP-alpha-D-glucuronate(3-) in the intracellular. UDP-glucuronate 4-epimerase (EC 5.1.3.6), encoded by AGROH133_13009.
- H2O + GDP-4-dehydro-6-deoxy-alpha-D-mannose(2-) ⇌ GDP-alpha-D-mannose in the intracellular. GDP-mannose 4,6-hydro-lyase (GDP-4-dehydro-6-deoxy-D-mannose-forming) (EC 4.2.1.47), encoded by AGROH133_10218 or MetaCyc_GH59_3185_MONOMER.
- H(+) + GDP-alpha-D-mannose + phosphate ⇌ H(+) + GDP(2-) + alpha-D-mannose 1-phosphate(2-) in the intracellular. GDP:D-mannose-1-phosphate guanylyltransferase (EC 2.7.7.22), encoded by MetaCyc_GH59_3571_MONOMER.
- alpha-D-mannose 1-phosphate(2-) ⇌ D-mannopyranose 6-phosphate(2-) in the intracellular. D-mannose 6-phosphate 1,6-phosphomutase (EC 5.4.2.8), encoded by AGROH133_08140 or MetaCyc_GH59_3866_MONOMER or MetaCyc_GH59_2316_MONOMER.
- 2 H(+) + D-mannopyranose 6-phosphate(2-) + Protein histidine ⇌ D-mannopyranose + Protein N(pi)-phospho-L-histidine in the intracellular. Protein-N(pai)-phosphohistidine:sugar N(pai)-phosphotransferase (EC 2.7.1.69), encoded by AGROH133_02837.
- H(+) + D-mannopyranose 6-phosphate(2-) + ADP ⇌ D-mannopyranose + ATP in the intracellular. ATP:D-mannose 6-phosphotransferase (EC 2.7.1.1, 2.7.1.7), encoded by AGROH133_02837.
- beta-D-fructofuranose 6-phosphate(2-) ⇌ D-mannopyranose 6-phosphate(2-) in the intracellular. D-mannose-6-phosphate aldose-ketose-isomerase (EC 5.3.1.8), encoded by AGROH133_11170 or MetaCyc_GH59_3524_MONOMER.
- H(+) + GTP + alpha-D-mannose 1-phosphate(2-) ⇌ diphosphate(3-) + GDP-alpha-D-mannose in the intracellular. GTP:alpha-D-mannose-1-phosphate guanylyltransferase (EC 2.7.7.13), encoded by MetaCyc_GH59_25_MONOMER.
- H(+) + diphosphate(3-) + UDP-D-glucose(2-) ⇌ H(+) + UTP (3-) + alpha-D-glucose 1-phosphate(2-) in the intracellular. UTP:alpha-D-glucose-1-phosphate uridylyltransferase (EC 2.7.7.9), encoded by AGROH133_12156 or AGROH133_12811 or MetaCyc_GH59_3940_MONOMER or MetaCyc_GH59_4208_MONOMER.
- alpha-D-glucose 6-phosphate(2-) ⇌ alpha-D-glucose 1-phosphate(2-) in the intracellular. alpha-D-Glucose 1-phosphate 1,6-phosphomutase (EC 5.4.2.10, 5.4.2.2, 5.4.2.5, 5.4.2.6, 5.4.2.8), encoded by AGROH133_12865 or MetaCyc_GH59_3866_MONOMER or MetaCyc_GH59_4233_MONOMER.
- H(+) + diphosphate(3-) + CDP-D-glucose(2-) ⇌ H(+) + CTP(3-) + alpha-D-glucose 1-phosphate(2-) in the intracellular. CTP:alpha-D-glucose-1-phosphate cytidylyltransferase (EC 2.7.7.33), encoded by AGROH133_10206 or MetaCyc_GH59_3177_MONOMER.
- H(+) + ATP + alpha-D-glucose 1-phosphate(2-) ⇌ diphosphate(3-) + ADP-D-glucose in the intracellular. ATP:alpha-D-glucose-1-phosphate adenylyltransferase (EC 2.7.7.27), encoded by AGROH133_12867 or MetaCyc_GH59_4235_MONOMER.
- H(+) + diphosphate(3-) + UDP-N-acetyl-alpha-D-glucosamine(2-) ⇌ H(+) + UTP (3-) + N-acetyl-alpha-D-glucosamine 1-phosphate(2-) in the intracellular. UTP:N-acetyl-alpha-D-glucosamine-1-phosphate uridylyltransferase (EC 2.7.7.23), encoded by AGROH133_06791 or MetaCyc_GH59_1751_MONOMER.
- H(+) + CoA + N-acetyl-alpha-D-glucosamine 1-phosphate(2-) ⇌ acetyl-CoA(4-) + alpha-D-glucosamine 1-phosphate(1-) in the intracellular. Acetyl-CoA:D-glucosamine-1-phosphate N-acetyltransferase (EC 2.3.1.157), encoded by AGROH133_06791 or MetaCyc_GH59_1751_MONOMER.
- H(+) + CoA + N-acetyl-D-glucosamine 6-phosphate ⇌ acetyl-CoA(4-) + 2-ammonio-2-deoxy-D-glucopyranose 6-phosphate(1-) in the intracellular. acetyl-CoA:D-glucosamine-6-phosphate N-acetyltransferase (EC 2.3.1.4), encoded by AGROH133_08795.
- L-glutamine zwitterion + beta-D-fructofuranose 6-phosphate(2-) ⇌ 2-ammonio-2-deoxy-D-glucopyranose 6-phosphate(1-) + L-glutamate in the intracellular. L-glutamine:D-fructose-6-phosphate isomerase (deaminating) (EC 2.6.1.16), encoded by AGROH133_06790 or AGROH133_08794 or MetaCyc_GH59_1750_MONOMER.
- H2O + N-acetyl-D-glucosamine 6-phosphate ⇌ acetate + 2-ammonio-2-deoxy-D-glucopyranose 6-phosphate(1-) in the intracellular. N-Acetyl-D-glucosamine-6-phosphate amidohydrolase (EC 3.5.1.25), encoded by AGROH133_08795 or MetaCyc_GH59_2572_MONOMER.
- alpha-D-glucosamine 1-phosphate(1-) ⇌ 2-ammonio-2-deoxy-D-glucopyranose 6-phosphate(1-) in the intracellular. D-Glucosamine 1-phosphate 1,6-phosphomutase (EC 5.4.2.10, 5.4.2.2), encoded by AGROH133_12005 or MetaCyc_GH59_3866_MONOMER.
- H2O + 2-ammonio-2-deoxy-D-glucopyranose 6-phosphate(1-) ⇌ NH4(+) + beta-D-fructofuranose 6-phosphate(2-) in the intracellular. D-glucosamine-6-phosphate aminohydrolase (ketol isomerizing) (EC 3.5.99.6), encoded by AGROH133_06790 or AGROH133_08794 or MetaCyc_GH59_2571_MONOMER.
- beta-D-fructofuranose 6-phosphate(2-) ⇌ alpha-D-glucose 6-phosphate(2-) in the intracellular. alpha-D-Glucose 6-phosphate ketol-isomerase (EC 5.3.1.9), encoded by AGROH133_03647 or MetaCyc_GH59_394_MONOMER.
- H(+) + alpha-D-glucose 6-phosphate(2-) + ADP ⇌ ATP + alpha-D-glucose in the intracellular. ATP:alpha-D-glucose 6-phosphotransferase (EC 2.7.1.1, 2.7.1.2), encoded by AGROH133_03162 or AGROH133_10251.
- an oligophosphate + alpha-D-glucose ⇌ an oligophosphate + alpha-D-glucose 6-phosphate(2-) in the intracellular. Polyphosphate:D-glucose 6-phosphotransferase (EC 2.7.1.63), encoded by AGROH133_10251 or AGROH133_03162.
- H(+) + ADP + beta-D-fructofuranose 6-phosphate(2-) ⇌ beta-D-fructofuranose + ATP in the intracellular. ATP:D-fructose 6-phosphotransferase (EC 2.7.1.1, 2.7.1.4), encoded by AGROH133_03643 or MetaCyc_GH59_77_MONOMER or MetaCyc_GH59_390_MONOMER.
- alpha-D-galactose 1-phosphate(2-) + UDP-D-glucose(2-) ⇌ alpha-D-glucose 1-phosphate(2-) + UDP-alpha-D-galactose in the intracellular. UDP-glucose:alpha-D-galactose-1-phosphate uridylyltransferase (EC 2.7.7.12), no gene assigned.
- UDP-D-glucose(2-) ⇌ UDP-alpha-D-galactose in the intracellular. UDP-glucose 4-epimerase (EC 5.1.3.2), encoded by AGROH133_03912 or AGROH133_09853 or AGROH133_11184 or AGROH133_13050 or AGROH133_14919 or MetaCyc_GH59_3173_MONOMER or MetaCyc_GH59_3038_MONOMER or MetaCyc_GH59_3528_MONOMER or MetaCyc_GH59_4118_MONOMER or MetaCyc_GH59_4322_MONOMER or MetaCyc_GH59_5225_MONOMER or MetaCyc_GH59_479_MONOMER.
- H(+) + N-acetyl-D-glucosamine 6-phosphate + ADP ⇌ N-acetyl-D-glucosamine + ATP in the intracellular. D-Mannitol:NAD+ 2-oxidoreductase (EC 2.7.1.59), encoded by AGROH133_08796.
- N,N'-diacetylchitobiose + H2O ⇌ 2 N-acetyl-D-glucosamine in the intracellular. chitobiose N-acetylglucosaminohydrolase (EC 3.2.1.52), encoded by AGROH133_06635 or AGROH133_08765 or MetaCyc_GH59_1671_MONOMER or MetaCyc_GH59_2560_MONOMER.
- UDP-N-acetyl-alpha-D-glucosamine(2-) + phosphoenolpyruvate ⇌ UDP-N-acetyl-3-O-(1-carboxylatovinyl)-alpha-D-glucosamine + phosphate in the intracellular. Phosphoenolpyruvate:UDP-N-acetyl-D-glucosamine 1-carboxyvinyl-transferase (EC 2.5.1.7), encoded by AGROH133_03923 or MetaCyc_GH59_488_MONOMER.
- (R)-lactate + N-acetyl-D-glucosamine 6-phosphate ⇌ N-acetyl-beta-muramate 6-phosphate + H2O in the intracellular. N-acetylmuramate 6-phosphate hydro-lyase (N-acetyl-D-glucosamine 6-phosphate forming) (EC 4.2.1.126), no gene assigned.
- H2O + Arabinan ⇌ L-arabinopyranose + Arabinan in the intracellular. alpha-L-arabinan arabinofuranohydrolase (EC 3.2.1.55), encoded by AGROH133_10510.

Genes: AGROH133_03647, MetaCyc_GH59_394_MONOMER, AGROH133_12865, MetaCyc_GH59_3866_MONOMER, MetaCyc_GH59_4233_MONOMER, AGROH133_03162, AGROH133_10251, AGROH133_12156, AGROH133_12811, MetaCyc_GH59_3940_MONOMER, MetaCyc_GH59_4208_MONOMER, AGROH133_13010, MetaCyc_GH59_4305_MONOMER, MetaCyc_GH59_2546_MONOMER, AGROH133_02837, AGROH133_03643, MetaCyc_GH59_77_MONOMER, MetaCyc_GH59_390_MONOMER, AGROH133_11170, MetaCyc_GH59_3524_MONOMER, AGROH133_08140, MetaCyc_GH59_2316_MONOMER, AGROH133_10217, MetaCyc_GH59_3184_MONOMER, AGROH133_10218, MetaCyc_GH59_3185_MONOMER, AGROH133_03912, AGROH133_09853, AGROH133_11184, AGROH133_13050, AGROH133_14919, MetaCyc_GH59_3173_MONOMER, MetaCyc_GH59_3038_MONOMER, MetaCyc_GH59_3528_MONOMER, MetaCyc_GH59_4118_MONOMER, MetaCyc_GH59_4322_MONOMER, MetaCyc_GH59_5225_MONOMER, MetaCyc_GH59_479_MONOMER, AGROH133_06790, AGROH133_08794, MetaCyc_GH59_1750_MONOMER, AGROH133_10206, MetaCyc_GH59_3177_MONOMER, AGROH133_13009, AGROH133_12867, MetaCyc_GH59_4235_MONOMER, AGROH133_08796, AGROH133_06791, MetaCyc_GH59_1751_MONOMER, AGROH133_08795, MetaCyc_GH59_2572_MONOMER, AGROH133_12005, AGROH133_03923, MetaCyc_GH59_488_MONOMER, AGROH133_07426, MetaCyc_GH59_2048_MONOMER, AGROH133_08733, AGROH133_06635, AGROH133_08765, MetaCyc_GH59_1671_MONOMER, MetaCyc_GH59_2560_MONOMER, AGROH133_10510, MetaCyc_GH59_2571_MONOMER, MetaCyc_GH59_3571_MONOMER, MetaCyc_GH59_25_MONOMER

Subsystem: Amino sugar and nucleotide sugar metabolism